KBase model GCF_000013665.1, a genome-scale metabolic model of Saccharophagus degradans 2-40: subsystems with one or two reactions
The model file names no subsystems; reactions are grouped by the subsystem or pathway that their identifiers have in BiGG, VMH, KEGG or MetaCyc, so a group may be only a fragment of its pathway.

Cysteine Metabolism
1. Sulfate adenyltransferase (rxn09240_c0)
   H2O + ATP + GTP + Sulfate <-> Phosphate + PPi + GDP + H+ + APS  (cytosol)
   Genes: cysN [SDE_RS11235] and cysD [SDE_RS11245]
2. O3-acetyl-L-serine:thiosulfate 2-amino-2-carboxyethyltransferase (reducing, L-cysteine-forming) (rxn05733_c0), EC 2.5.1.47, 2.5.1.49
   H2S2O3 + O-Acetyl-L-serine + trdrd -> Acetate + H+ + Sulfite + L-Cysteine + trdox  (cytosol)
   Genes: cysK [SDE_RS15165]

glycerol-3-phosphate to cytochrome bo oxidase electron transfer
1. sn-glycerol 3-phosphate:ubiquinone-8 oxidoreductase (rxn08556_c0), EC 1.1.5.3, 1.1.99.5
   Glycerol-3-phosphate + Ubiquinone-8 -> Glycerone-phosphate + Ubiquinol-8  (cytosol)
   Genes: SDE_RS07760
2. anaerobic glycerol-3-phosphate dehydrogenase (rxn08558_c0), EC 1.1.5.3, 1.1.99.5
   Glycerol-3-phosphate + 2-Demethylmenaquinone 8 -> Glycerone-phosphate + 2-Demethylmenaquinol 8  (cytosol)
   Genes: SDE_RS07760

superpathway of (Kdo)2-lipid A biosynthesis
1. D-arabinose-5-phosphate aldose-ketose-isomerase (rxn01117_c0), EC 5.3.1.13
   D-Arabinose5-phosphate <-> D-Ribulose5-phosphate  (cytosol)
   Genes: SDE_RS16620

(aminomethyl)phosphonate degradation
1. diphosphate phosphohydrolase (rxn00001_c0), EC 3.6.1.1
   H2O + PPi -> 2 Phosphate + H+  (cytosol)
   Genes: ppa [SDE_RS17595]

Lipid A-core biosynthesis (E. coli K-12)
1. heptosyltransferase I (LPS core synthesis) (rxn08710_c0), EC 2.4.-.-
   3 H+ + kdo2-lipid a + ADP-L-glycero-D-manno-heptose <-> ADP + heptosyl-kdo2-lipidA  (cytosol)
   Genes: SDE_RS05775
2. heptosyltransferase II (LPS core synthesis) (rxn08711_c0), EC 2.-.-.-
   ADP-L-glycero-D-manno-heptose + heptosyl-kdo2-lipidA -> ADP + heptosyl-heptosyl-kdo2-lipidA  (cytosol)

Transport, Vacuolar
1. H2Ot5 (rxn05319_c0)
   H2O [cytosol] -> H2O [extracellular space]
2. GLUt2 (rxn05297_c0)
   L-Glutamate [extracellular space] + H+ [extracellular space] <-> L-Glutamate [cytosol] + H+ [cytosol]
   Genes: SDE_RS20035

Inositol phosphate metabolism
1. 1D-myo-Inositol 1-phosphate phosphohydrolase (rxn00881_c0), EC 3.1.3.25
   H2O + Inositol 1-phosphate -> Phosphate + L-Inositol  (cytosol)
   Genes: SDE_RS07390
2. 1D-myo-Inositol 4-phosphate phosphohydrolase (rxn00882_c0), EC 3.1.3.25
   H2O + Inositol 4-phosphate -> Phosphate + L-Inositol  (cytosol)
   Genes: SDE_RS07390

Purine and Pyrimidine Biosynthesis
1. dihydroorotic acid (menaquinone-8) (rxn08336_c0), EC 1.3.3.1
   S-Dihydroorotate + Menaquinone 8 -> Orotate + Menaquinol 8  (cytosol)
   Genes: SDE_RS09160

poly(ribitol phosphate) wall teichoic acid biosynthesis I (B. subtilis)
1. UDP-N-acetyl-D-mannosamine:N-acetyl-beta-D-glucosaminyldiphosphoundecaprenol beta-1,4-N-acetylmannosaminyltransferase (rxn03852_c0), EC 2.4.1.187
   UDP-N-acetyl-D-mannosamine + Undecaprenyl diphospho N-acetyl-glucosamine <-> UDP + N-Acetyl-beta-D-mannosaminyl-1,4-N-acetyl-D- glucosaminyldiphosphoundecaprenol  (cytosol)
   Genes: SDE_RS19845

Cyanoamino acid metabolism
1. (5-Glutamyl)-peptide:amino-acid 5-glutamyltransferase (rxn02791_c0), EC 2.3.2.2
   L-Glutamate + L-3-Cyanoalanine <-> H2O + gamma-Glutamyl-beta-cyanoalanine  (cytosol)
   Genes: ggt [SDE_RS06835]

superpathway of phospholipid biosynthesis I (bacteria)
1. acyl-CoA:sn-glycerol-3-phosphate 1-O-acyltransferase (rxn10204_c0), EC 2.3.1.15
   Glycerol-3-phosphate + strcoa -> CoA + 1-octadecanoyl-sn-glycerol 3-phosphate  (cytosol)
   Genes: plsX [SDE_RS08530]

Carbon fixation in photosynthetic organisms
1. Sedoheptulose 1,7-bisphosphate D-glyceraldehyde-3-phosphate-lyase (rxn01334_c0), EC 4.1.2.-, 4.1.2.13
   Sedoheptulose 1,7-bisphosphate <-> Glycerone-phosphate + D-Erythrose4-phosphate  (cytosol)
   Genes: fbaA [SDE_RS17165] and fbaA [SDE_RS06695]
2. D-Fructose 6-phosphate:D-glyceraldehyde-3-phosphate glycolaldehyde transferase (rxn00785_c0), EC 2.2.1.1
   D-fructose-6-phosphate + Glyceraldehyde3-phosphate <-> D-Xylulose5-phosphate + D-Erythrose4-phosphate  (cytosol)
   Genes: tkt [SDE_RS02575]

Peptidoglycan Metabolism
1. Undecaprenyl-diphospho-N-acetylmuramoyl-(N-acetylglucosamine)- (rxn03406_c0), EC 6.3.1.2
   ATP + NH3 + Undecaprenyl-diphospho-N-acetylmuramoyl-(N-acetylglucosamine)-L-alanyl-D-glutamyl-L-lysyl-D-alanyl-D-alanine -> ADP + Phosphate + H+ + Undecaprenyl-diphospho-N-acetylmuramoyl-(N-acetylglucosamine)-L-alanyl-D-glutaminyl-L-lysyl-D-alanyl-D-alanine  (cytosol)
   Genes: glnA [SDE_RS02730]

Aminobenzoate degradation
1. Acylamide aminohydrolase (rxn03869_c0), EC 3.5.1.4
   H2O + Benzamide -> NH3 + Benzoate  (cytosol)
   Genes: SDE_RS09835
2. 4-Nitrophenyl phosphate phosphohydrolase (rxn02166_c0), EC 3.1.3.1, 3.1.3.2, 3.1.3.41
   H2O + 4-Nitrophenyl phosphate -> Phosphate + PNP  (cytosol)
   Genes: SDE_RS14875 and SDE_RS02030 and SDE_RS20430 and SDE_RS03120 and SDE_RS03500

superoxide radicals degradation
1. Superoxide:superoxide oxidoreductase (rxn00206_c0), EC 1.15.1.1
   2 H+ + 2 O2- -> O2 + H2O2  (cytosol)
   Genes: sodB [SDE_RS04660]

superpathway of chorismate metabolism
1. GTP 7,8-8,9-dihydrolase (rxn00299_c0), EC 3.5.4.16
   H2O + GTP -> Formate + H+ + 7,8-Dihydroneopterin 3'-triphosphate  (cytosol)
   Genes: folE [SDE_RS10985]
2. 1,4-dihydroxy-2-naphthoate octaprenyltransferase (rxn08333_c0), EC 2.5.1.74
   1-4-Dihydroxy-2-naphthoate + Farnesylfarnesylgeraniol -> CO2 + PPi + 2-Demethylmenaquinol 8  (cytosol)

Citric Acid Cycle
1. fumarate reductase (rxn08527_c0), EC 1.3.99.1
   Fumarate + Menaquinol 8 <-> Succinate + Menaquinone 8  (cytosol)
   Genes: sdhA [SDE_RS11060] or (sdhD [SDE_RS11065] and sdhC [SDE_RS11070]) or (SDE_RS11055 and sdhA [SDE_RS11060])
2. fumarate reductase (rxn08528_c0), EC 1.3.99.1
   Fumarate + 2-Demethylmenaquinol 8 <-> Succinate + 2-Demethylmenaquinone 8  (cytosol)
   Genes: sdhA [SDE_RS11060] or (sdhD [SDE_RS11065] and sdhC [SDE_RS11070]) or (SDE_RS11055 and sdhA [SDE_RS11060])

Polyketide sugar unit biosynthesis
1. dTDP-4-amino-4,6-dideoxy-D-glucose:2-oxoglutarate aminotransferase (rxn01999_c0), EC 2.6.1.33
   2-Oxoglutarate + dTDP-4-amino-4,6-dideoxy-D-glucose <-> L-Glutamate + dTDP-4-oxo-6-deoxy-D-glucose  (cytosol)
   Genes: rffA [SDE_RS11160]

rubber biosynthesis
1. Farnesyl diphosphate:Isopentenyl diphosphate farnesyl cistransferase (rxn03843_c0), EC 2.5.1.-
   Isopentenyldiphosphate + Farnesyldiphosphate -> PPi + H+ + trans,trans,cis-Geranylgeranyl diphosphate  (cytosol)
   Genes: uppS [SDE_RS13585]

Butanoate metabolism
1. Acetoin:NAD+ oxidoreductase (rxn01685_c0), EC 1.1.1.-, 1.1.1.304, 1.1.1.5
   NAD + ACTN <-> NADH + H+ + DTYL  (cytosol)
   Genes: SDE_RS17175
2. Acetoacetate:CoA ligase (AMP-forming) (rxn00988_c0), EC 6.2.1.16
   ATP + CoA + Acetoacetate -> PPi + AMP + H+ + Acetoacetyl-CoA  (cytosol)
   Genes: SDE_RS18265 and SDE_RS12835 and SDE_RS09910

heterolactic fermentation
1. rxn11040 (rxn11040_c0), EC 1.1.1.343, 1.1.1.44
   NAD + 6-Phospho-D-gluconate <-> NADH + CO2 + D-Ribulose5-phosphate  (cytosol)
   Genes: gnd [SDE_RS03400]

ATP biosynthesis
1. F(1)-ATPase (rxn10042_c0), EC 3.6.3.14, 7.1.2.2
   ADP [cytosol] + Phosphate [cytosol] + 4 H+ [extracellular space] <-> H2O [cytosol] + ATP [cytosol] + 3 H+ [cytosol]
   Genes: SDE_RS20725 and atpA [SDE_RS20740] and SDE_RS20745 and SDE_RS20765 and atpG [SDE_RS20735] and atpD [SDE_RS20730]

adenosylcobalamin biosynthesis II (aerobic)
1. S-adenosyl-L-methionine:uroporphyrinogen-III C-methyltransferase (rxn05005_c0), EC 2.1.1.107
   S-Adenosyl-L-methionine + UroporphyrinogenIII <-> S-Adenosyl-homocysteine + H+ + Precorrin 1  (cytosol)
   Genes: cobA [SDE_RS12345] and cysG [SDE_RS08880]
2. S-adenosyl-L-methionine:precorrin-1 C-methyltransferase (rxn05006_c0), EC 2.1.1.107
   S-Adenosyl-L-methionine + Precorrin 1 <-> S-Adenosyl-homocysteine + Precorrin 2  (cytosol)
   Genes: cobA [SDE_RS12345] and cysG [SDE_RS08880]

D-Alanine metabolism
1. alanine racemase (rxn00283_c0), EC 5.1.1.1
   L-Alanine <-> D-Alanine  (cytosol)
   Genes: alr [SDE_RS04805]
2. D-AlanineD-Alanine ligase (ADP-forming) (rxn00851_c0), EC 6.3.2.4
   ATP + 2 D-Alanine -> ADP + Phosphate + H+ + Ala-Ala  (cytosol)

superpathway of methylglyoxal degradation
1. D-lactate dehydrogenase (rxn08783_c0), EC 1.1.-.-, 1.1.2.4, 1.1.5.-
   D-Lactate + Ubiquinone-8 -> Pyruvate + Ubiquinol-8  (cytosol)
   Genes: SDE_RS14995

Synthesis and degradation of ketone bodies
1. (R)-3-Hydroxybutanoate:NAD+ oxidoreductase (rxn00992_c0), EC 1.1.1.30
   NAD + (R)-3-Hydroxybutanoate <-> NADH + H+ + Acetoacetate  (cytosol)
   Genes: SDE_RS06945

enterobacterial common antigen biosynthesis
1. UDP-N-acetyl-D-glucosamine:undecaprenyl-phosphate N-acetyl-D-glucosamine phosphotransferase (rxn08040_c0), EC 2.7.8.33
   UDP-N-acetylglucosamine + Undecaprenylphosphate <-> UMP + Undecaprenyl diphospho N-acetyl-glucosamine  (cytosol)
   Genes: SDE_RS11185

aerobic respiration I (cytochrome c)
1. fumarate reductase complex (i.e. FRD, involved in anaerobic respiration, repressed in aerobic respiration) (rxn09272_c0), EC 1.3.5.1, 1.3.99.1
   Succinate + Ubiquinone-8 <-> Fumarate + Ubiquinol-8  (cytosol)
   Genes: sdhA [SDE_RS11060] or (sdhD [SDE_RS11065] and sdhC [SDE_RS11070]) or (SDE_RS11055 and sdhA [SDE_RS11060])

Glycerolipid metabolism
1. ATP:glycerol 3-phosphotransferase (rxn00615_c0), EC 2.7.1.30
   ATP + Glycerol <-> ADP + H+ + Glycerol-3-phosphate  (cytosol)
   Genes: SDE_RS07750
2. Glycerol:NAD+ oxidoreductase (rxn00763_c0), EC 1.1.1.-, 1.1.1.1, 1.1.1.21
   NAD + Glycerol <-> NADH + H+ + D-Glyceraldehyde  (cytosol)
   Genes: ahr [SDE_RS20680] and SDE_RS15105

L-methionine salvage from L-homocysteine
1. S-methylmethionine homocysteine transmethylase (rxn08703_c0), EC 2.1.1.10
   Homocysteine + S-Methyl-L-methionine <-> 2 L-Methionine + H+  (cytosol)
   Genes: SDE_RS10390

long-chain fatty acid activation
1. acyl-coenzyme A ligase (rxn09449_c0), EC 6.2.1.3
   ATP + CoA + ocdca -> PPi + AMP + H+ + strcoa  (cytosol)
   Genes: SDE_RS18265 and SDE_RS12835 and SDE_RS09910
2. acyl-coenzyme A ligase (rxn05736_c0), EC 6.2.1.3
   ATP + CoA + Myristic acid -> PPi + AMP + H+ + Myristoyl-CoA  (cytosol)
   Genes: SDE_RS18265 and SDE_RS12835 and SDE_RS09910

Valine, leucine, and isoleucine metabolism
1. 3-Hydroxy-2-methylpropanoate:NAD+ oxidoreductase (rxn01480_c0), EC 1.1.1.31
   NAD + 3-Hydroxyisobutyrate <-> NADH + H+ + 3-Oxo-2-methylpropanoate  (cytosol)
   Genes: fadB [SDE_RS08410]
2. 3-isopropylmalate dehydrogenase (rxn13022_c0)
   NAD + 2-Isopropylmalate -> NADH + CO2 + 4MOP  (cytosol)

Carbon fixation pathways in prokaryotes
1. Succinate:(acceptor) oxidoreductase (rxn00288_c0), EC 1.3.99.1
   Fumarate + FADH2 -> FAD + Succinate + H+  (cytosol)
   Genes: sdhC [SDE_RS11070] or sdhD [SDE_RS11065] or (SDE_RS11055 and sdhA [SDE_RS11060])

superpathway of cytosolic glycolysis (plants), pyruvate dehydrogenase and TCA cycle
1. 2-Oxoglutarate dehydrogenase complex (rxn08094_c0), EC 1.2.1.M9, 1.2.4.2, 1.8.1.4
   NAD + CoA + 2-Oxoglutarate <-> NADH + CO2 + Succinyl-CoA  (cytosol)
   Genes: SDE_RS11050 or lpdA [SDE_RS11040] or odhB [SDE_RS11045]

Channel-type facilitator
1. potassium transport out via proton antiport (rxn05596_c0), EC 2.A.37.-.-
   H+ [extracellular space] + K+ [cytosol] <-> H+ [cytosol] + K+ [extracellular space]
   Genes: SDE_RS00095 or trkA [SDE_RS00100]

Styrene degradation
1. AMID5 (rxn03839_c0), EC 3.5.1.4
   H2O + Acrylamide -> NH3 + Acrylate  (cytosol)
   Genes: SDE_RS09835

Tyrosine metabolism
1. 5-Oxopent-3-ene-1,2,5-tricarboxylate carboxy-lyase (rxn03041_c0), EC 4.1.1.68
   H+ + 5-Carboxy-2-oxohept-3-enedioate -> CO2 + 2-Hydroxyhepta-2,4-dienedioate  (cytosol)
   Genes: hpaR [SDE_RS18530]

Nucleotide Metabolism
1. adenylate kinase (Inorganic triphosphate) (rxn10052_c0)
   AMP + Triphosphate <-> ADP + PPi  (cytosol)
   Genes: adk [SDE_RS11700]

superpathway of histidine, purine, and pyrimidine biosynthesis
1. (S)-dihydroorotate:quinone oxidoreductase (rxn08335_c0), EC 1.3.3.1, 1.3.5.2
   S-Dihydroorotate + Ubiquinone-8 -> Orotate + Ubiquinol-8  (cytosol)
   Genes: SDE_RS09160

Transport, Outer Membrane Porin
1. Potassium uptake (rxn05206_c0), EC 1.A.1.-.-
   K+ [extracellular space] <-> K+ [cytosol]
   Genes: SDE_RS21045 and SDE_RS20440 and SDE_RS01305 and SDE_RS15630 and SDE_RS18160 and SDE_RS15135

Tryptophan metabolism
1. Indole-3-acetamide amidohydrolase (rxn02222_c0), EC 3.5.1.4
   H2O + Indole-3-acetamide -> NH3 + Indoleacetate  (cytosol)
   Genes: SDE_RS09835

Respiration
1. Ferredoxin:NADP+ oxidoreductase (rxn05937_c0), EC 1.18.1.2
   NADP + H+ + Reducedferredoxin <-> NADPH + Oxidizedferredoxin  (cytosol)
   Genes: SDE_RS03515

sedoheptulose bisphosphate bypass
1. ATP:Sedoheptulose 7-phosphate 1-phosphotransferase (rxn01343_c0), EC 2.7.1.11
   ATP + Sedoheptulose7-phosphate <-> ADP + H+ + Sedoheptulose 1,7-bisphosphate  (cytosol)
   Genes: SDE_RS04940

pentose phosphate pathway (oxidative branch) I
1. D-glucose-6-phosphate:NADP+ 1-oxidoreductase (rxn00604_c0), EC 1.1.1.363, 1.1.1.49
   NADP + D-glucose-6-phosphate <-> NADPH + H+ + 6-phospho-D-glucono-1-5-lactone  (cytosol)
   Genes: zwf [SDE_RS07230]

Fatty acid activation
1. fatty-acid--CoA ligase (octadecenoate) (rxn09448_c0)
   ATP + CoA + octadecenoate -> PPi + AMP + Octadecenoyl-CoA  (cytosol)
   Genes: SDE_RS18265 and SDE_RS12835 and SDE_RS09910

L-isoleucine degradation I
1. (S)-3-methyl-2-oxopentanoate:NAD+ 2-oxidoreductase (CoA-methylbutanoylating) (rxn02269_c0), EC 1.2.1.-, 1.2.1.25
   NAD + CoA + 3MOP -> NADH + CO2 + 2-Methylbutyryl-CoA  (cytosol)

Toluene degradation
1. 4-Hydroxybenzaldehyde:NADP+ oxidoreductase (rxn00958_c0), EC 1.2.1.7
   H2O + NADP + p-Hydroxybenzaldehyde -> NADPH + 2 H+ + 4-Hydroxybenzoate  (cytosol)

Threonine and Lysine Metabolism
1. diaminopimelate dehydrogenase (rxn10484_c0)
   NADPH + NH3 + 2 H+ + tetrahydrodipicolinate -> NADP + meso-2,6-Diaminopimelate  (cytosol)

L-leucine degradation I
1. 4-methyl-2-oxopentanoate:NAD+ oxidoreductase (CoA-mehtylpropanoylating) (rxn01207_c0), EC 1.2.1.25
   NAD + CoA + 4MOP -> NADH + CO2 + Isovaleryl-CoA  (cytosol)

Fatty acid synthesis
1. b-ketoacyl synthetase (n-C18:1) (rxn10030_c0)
   15 NADPH + Acetyl-CoA + 22 H+ + 8 Malonyl-CoA -> 7 H2O + 15 NADP + 9 CoA + 8 CO2 + octadecenoate  (cytosol)

Teichoic acid biosynthesis
1. trans-hexaprenyltranstransferase (rxn03891_c0), EC 2.5.1.-, 2.5.1.30
   Isopentenyldiphosphate + all-trans-Hexaprenyl diphosphate -> PPi + H+ + all-trans-Heptaprenyl diphosphate  (cytosol)

Lipids
1. b-ketoacyl synthetase (n-C14:0) (rxn05744_c0)
   12 NADPH + Acetyl-CoA + 17 H+ + 6 Malonyl-CoA -> 5 H2O + 12 NADP + 7 CoA + 6 CO2 + Myristic acid  (cytosol)

L-lysine biosynthesis I
1. L-Aspartate-4-semialdehyde hydro-lyase (adding pyruvate and cyclizing) (rxn01644_c0), EC 4.2.1.52
   Pyruvate + L-Aspartate4-semialdehyde -> 2 H2O + H+ + Dihydrodipicolinate  (cytosol)